One subsystem of Hyphomicrobium-nitrativorans (paromita98/RECONSTRUCTION-OF-GENOME-SCALE-METABOLIC-MODEL), a genome-scale metabolic model of Hyphomicrobium nitrativorans: 20 reactions and 1 gene.

- NAD + Ethanol ⇌ H+ + NADH + Acetaldehyde in the cytosol. Ethanol:NAD+ oxidoreductase (EC 1.1.1.1), no gene assigned.
- NAD + Glycerol ⇌ H+ + NADH + D-Glyceraldehyde in the cytosol. Glycerol:NAD+ oxidoreductase (EC 1.1.1.1), no gene assigned.
- NAD + Retinol ⇌ H+ + NADH + Retinal in the cytosol. Retinol:NAD+ oxidoreductase (EC 1.1.1.105), encoded by NC_022997_1_3631641_3630841.
- H+ + NADH + Propanal ⇌ NAD + Optal in the cytosol. Propane-1,3-diol:NAD+ 1-oxidoreductase (EC 1.1.1.1), no gene assigned.
- NAD + 2-phenylethanol ⇌ H+ + NADH + alpha-Tolualdehyde in the cytosol. Phenylethylalcohol:NAD+ oxidoreductase (EC 1.1.1.1), no gene assigned.
- NAD + Tyrosol ⇌ H+ + NADH + 4-Hydroxyphenylacetaldehyde in the cytosol. 4-Hydroxyphenylethanol:NAD+ oxidoreductase (EC 1.1.1.1), no gene assigned.
- NAD + 5beta-Cholestane-3alpha,7alpha,26-triol ⇌ H+ + NADH + 3alpha,7alpha-Dihydroxy-5beta-cholestan-26-al in the cytosol. rxn03282 (EC 1.1.1.1), no gene assigned.
- NAD + 3,4-Dihydroxyphenylethyleneglycol ⇌ H+ + NADH + 3,4-Dihydroxymandelaldehyde in the cytosol. 3,4-Dihydroxyphenylethyleneglycol:NAD+ oxidoreductase (EC 1.1.1.1), no gene assigned.
- NAD + Isoamyl alcohol ⇌ H+ + NADH + 3-Methylbutanal in the cytosol. 3-Methylbutanol:NAD(P) oxidoreductase (EC 1.1.1.1), no gene assigned.
- NAD + 1-Naphthalenemethanol ⇌ H+ + NADH + 1-Naphthaldehyde in the cytosol. 1-hydroxymethylnaphthalene:NAD+ oxidoreductase (EC 1.1.1.1), no gene assigned.
- NAD + (2-Naphthyl)methanol ⇌ H+ + NADH + 2-Naphthaldehyde in the cytosol. (2-naphthyl)methanol:NAD+ oxidoreductase (EC 1.1.1.1), no gene assigned.
- H+ + NADH + Chloral hydrate → H2O + NAD + Trichloroethanol in the cytosol. Trichloroethanol:NAD+ oxidoreductase (EC 1.1.1.1), no gene assigned.
- H+ + NADH + Aldophosphamide ⇌ NAD + Alcophosphamide in the cytosol. alcophosphamide:NAD+ oxidoreductase (EC 1.1.1.1), no gene assigned.
- NAD + 2-Phenyl-1,3-propanediol monocarbamate ⇌ H+ + NADH + 3-Carbamoyl-2-phenylpropionaldehyde in the cytosol. 2-phenyl-1,3-propanediol monocarbamate:NAD+ oxidoreductase (EC 1.1.1.1), no gene assigned.
- NAD + 4-Hydroxy-5-phenyltetrahydro-1,3-oxazin-2-one ⇌ H+ + NADH + 5-Phenyl-1,3-oxazinane-2,4-dione in the cytosol. 4-hydroxy-5-phenyltetrahydro-1,3-oxazin-2-one:NAD+ oxidoreductase (EC 1.1.1.1), no gene assigned.
- NAD + trans-3-Chloro-2-propene-1-ol ⇌ H+ + NADH + 3-Chloroallyl aldehyde in the cytosol. trans-3-Chloro-2-propene-1-ol:NAD+ oxidoreductase (EC 1.1.1.1), no gene assigned.
- NAD + cis-3-Chloro-2-propene-1-ol ⇌ H+ + NADH + cis-3-Chloroallyl aldehyde in the cytosol. cis-3-Chloro-2-propene-1-ol:NAD+ oxidoreductase (EC 1.1.1.1), no gene assigned.
- CO2 + H+ + Acetyl-CoA + 2 Reducedferredoxin ⇌ Pyruvate + CoA + 2 Oxidizedferredoxin in the cytosol. pyruvate ferredoxin oxidoreductase (EC 1.2.7.1, 1.2.7.2), no gene assigned.
- Pyruvate + 2 H+ + CoA + FMN → CO2 + Acetyl-CoA + FMNH2 in the cytosol. PDH2 (EC 1.2.7.1, 1.2.7.2), no gene assigned.
- CoA + 2-Oxobutyrate + 2 Oxidizedferredoxin → CO2 + H+ + Propionyl-CoA + 2 Reducedferredoxin in the cytosol. 2-oxobutanoate:ferredoxin 2-oxidoreductase (CoA-propionylating) (EC 1.2.7.1, 1.2.7.2), no gene assigned.

Subsystem: pyruvate fermentation to ethanol III